# Fatty acid metabolism - Shewanella decolorationis
KEGG pathway sdeo01212
Organism: Shewanella decolorationis (Prokaryotes > Bacteria > other Gammaproteobacteria > Shewanella)
Projected from a reference pathway through KEGG orthologs, so not all of it need apply to this organism.
Class: Pathway map

Fatty acid biosynthesis, elongation (module M00083, complete in this genome):
Step 1: Acetyl-[acyl-carrier protein] + Malonyl-[acyl-carrier protein] => Acetoacetyl-[acp]. Acetyl-[acyl-carrier protein] + Malonyl-[acyl-carrier protein] <=> Acetoacetyl-[acp] + CO2 + Acyl-carrier protein (R04355, EC 2.3.1.179, 2.3.1.41). Catalysed by 3-oxoacyl-[acyl-carrier-protein] synthase I: D0436_01920, fabB (D0436_08430); 3-oxoacyl-[acyl-carrier-protein] synthase II: fabF (D0436_13640).
Step 2: Acetoacetyl-[acp] => (3R)-3-Hydroxybutanoyl-[acyl-carrier protein]. (3R)-3-Hydroxybutanoyl-[acyl-carrier protein] + NADP+ <=> Acetoacetyl-[acp] + NADPH + H+ (R04533, EC 1.1.1.100). Catalysed by 3-oxoacyl-[acyl-carrier protein] reductase: D0436_01910, fabG (D0436_13650), D0436_14745.
Step 3: (3R)-3-Hydroxybutanoyl-[acyl-carrier protein] => But-2-enoyl-[acyl-carrier protein]. (3R)-3-Hydroxybutanoyl-[acyl-carrier protein] <=> But-2-enoyl-[acyl-carrier protein] + H2O (R04428, EC 4.2.1.59). Catalysed by 3-hydroxyacyl-[acyl-carrier protein] dehydratase / trans-2-decenoyl-[acyl-carrier protein] isomerase: fabA (D0436_08965); 3-hydroxyacyl-[acyl-carrier-protein] dehydratase: fabZ (D0436_14935).
Step 4: But-2-enoyl-[acyl-carrier protein] => Butyryl-[acp]. Butyryl-[acp] + NAD+ <=> But-2-enoyl-[acyl-carrier protein] + NADH + H+ (R04429, EC 1.3.1.9). Catalysed by enoyl-[acyl-carrier protein] reductase / trans-2-enoyl-CoA reductase (NAD+): D0436_14215.
Step 5: Butyryl-[acp] + Malonyl-[acyl-carrier protein] => 3-Oxohexanoyl-[acp]. Butyryl-[acp] + Malonyl-[acyl-carrier protein] <=> 3-Oxohexanoyl-[acp] + CO2 + Acyl-carrier protein (R04952, EC 2.3.1.179, 2.3.1.41). Catalysed by 3-oxoacyl-[acyl-carrier-protein] synthase I: D0436_01920, fabB; 3-oxoacyl-[acyl-carrier-protein] synthase II: fabF.
Step 6: 3-Oxohexanoyl-[acp] => (3R)-3-Hydroxyhexanoyl-[acyl-carrier protein]. (3R)-3-Hydroxyhexanoyl-[acyl-carrier protein] + NADP+ <=> 3-Oxohexanoyl-[acp] + NADPH + H+ (R04953, EC 1.1.1.100). Catalysed by 3-oxoacyl-[acyl-carrier protein] reductase: D0436_01910, fabG, D0436_14745.
Step 7: (3R)-3-Hydroxyhexanoyl-[acyl-carrier protein] => trans-Hex-2-enoyl-[acp]. (3R)-3-Hydroxyhexanoyl-[acyl-carrier protein] <=> trans-Hex-2-enoyl-[acp] + H2O (R04954, EC 4.2.1.59). Catalysed by 3-hydroxyacyl-[acyl-carrier protein] dehydratase / trans-2-decenoyl-[acyl-carrier protein] isomerase: fabA; 3-hydroxyacyl-[acyl-carrier-protein] dehydratase: fabZ.
Step 8: trans-Hex-2-enoyl-[acp] => Hexanoyl-[acp]. Hexanoyl-[acp] + NAD+ <=> trans-Hex-2-enoyl-[acp] + NADH + H+ (R04955, EC 1.3.1.9). Catalysed by enoyl-[acyl-carrier protein] reductase / trans-2-enoyl-CoA reductase (NAD+): D0436_14215.
Step 9: Hexanoyl-[acp] + Malonyl-[acyl-carrier protein] => 3-Oxooctanoyl-[acp]. Hexanoyl-[acp] + Malonyl-[acyl-carrier protein] <=> 3-Oxooctanoyl-[acp] + CO2 + Acyl-carrier protein (R04957, EC 2.3.1.179, 2.3.1.41). Catalysed by 3-oxoacyl-[acyl-carrier-protein] synthase I: D0436_01920, fabB; 3-oxoacyl-[acyl-carrier-protein] synthase II: fabF.
Step 10: 3-Oxooctanoyl-[acp] => (3R)-3-Hydroxyoctanoyl-[acyl-carrier protein]. (3R)-3-Hydroxyoctanoyl-[acyl-carrier protein] + NADP+ <=> 3-Oxooctanoyl-[acp] + NADPH + H+ (R04536, EC 1.1.1.100). Catalysed by 3-oxoacyl-[acyl-carrier protein] reductase: D0436_01910, fabG, D0436_14745.
Step 11: (3R)-3-Hydroxyoctanoyl-[acyl-carrier protein] => trans-Oct-2-enoyl-[acp]. (3R)-3-Hydroxyoctanoyl-[acyl-carrier protein] <=> trans-Oct-2-enoyl-[acp] + H2O (R04537, EC 4.2.1.59). Catalysed by 3-hydroxyacyl-[acyl-carrier protein] dehydratase / trans-2-decenoyl-[acyl-carrier protein] isomerase: fabA; 3-hydroxyacyl-[acyl-carrier-protein] dehydratase: fabZ.
Step 12: trans-Oct-2-enoyl-[acp] => Octanoyl-[acp]. Octanoyl-[acp] + NAD+ <=> trans-Oct-2-enoyl-[acp] + NADH + H+ (R04958, EC 1.3.1.9). Catalysed by enoyl-[acyl-carrier protein] reductase / trans-2-enoyl-CoA reductase (NAD+): D0436_14215.
Step 13: Octanoyl-[acp] + Malonyl-[acyl-carrier protein] => 3-Oxodecanoyl-[acp]. Octanoyl-[acp] + Malonyl-[acyl-carrier protein] <=> 3-Oxodecanoyl-[acp] + CO2 + Acyl-carrier protein (R04960, EC 2.3.1.179, 2.3.1.41). Catalysed by 3-oxoacyl-[acyl-carrier-protein] synthase I: D0436_01920, fabB; 3-oxoacyl-[acyl-carrier-protein] synthase II: fabF.
Step 14: 3-Oxodecanoyl-[acp] => (3R)-3-Hydroxydecanoyl-[acyl-carrier protein]. (3R)-3-Hydroxydecanoyl-[acyl-carrier protein] + NADP+ <=> 3-Oxodecanoyl-[acp] + NADPH (R04534, EC 1.1.1.100). Catalysed by 3-oxoacyl-[acyl-carrier protein] reductase: D0436_01910, fabG, D0436_14745.
Step 15: (3R)-3-Hydroxydecanoyl-[acyl-carrier protein] => trans-Dec-2-enoyl-[acp]. (3R)-3-Hydroxydecanoyl-[acyl-carrier protein] <=> trans-Dec-2-enoyl-[acp] + H2O (R04535, EC 4.2.1.59). Catalysed by 3-hydroxyacyl-[acyl-carrier protein] dehydratase / trans-2-decenoyl-[acyl-carrier protein] isomerase: fabA; 3-hydroxyacyl-[acyl-carrier-protein] dehydratase: fabZ.
Step 16: trans-Dec-2-enoyl-[acp] => Decanoyl-[acp]. Decanoyl-[acp] + NAD+ <=> trans-Dec-2-enoyl-[acp] + NADH + H+ (R04961, EC 1.3.1.9). Catalysed by enoyl-[acyl-carrier protein] reductase / trans-2-enoyl-CoA reductase (NAD+): D0436_14215.
Step 17: Decanoyl-[acp] + Malonyl-[acyl-carrier protein] => 3-Oxododecanoyl-[acp]. Decanoyl-[acp] + Malonyl-[acyl-carrier protein] <=> 3-Oxododecanoyl-[acp] + CO2 + Acyl-carrier protein (R04963, EC 2.3.1.179, 2.3.1.41). Catalysed by 3-oxoacyl-[acyl-carrier-protein] synthase I: D0436_01920, fabB; 3-oxoacyl-[acyl-carrier-protein] synthase II: fabF.
Step 18: 3-Oxododecanoyl-[acp] => (3R)-3-Hydroxydodecanoyl-[acyl-carrier protein]. (3R)-3-Hydroxydodecanoyl-[acyl-carrier protein] + NADP+ <=> 3-Oxododecanoyl-[acp] + NADPH + H+ (R04964, EC 1.1.1.100). Catalysed by 3-oxoacyl-[acyl-carrier protein] reductase: D0436_01910, fabG, D0436_14745.
Step 19: (3R)-3-Hydroxydodecanoyl-[acyl-carrier protein] => trans-Dodec-2-enoyl-[acp]. (3R)-3-Hydroxydodecanoyl-[acyl-carrier protein] <=> trans-Dodec-2-enoyl-[acp] + H2O (R04965, EC 4.2.1.59). Catalysed by 3-hydroxyacyl-[acyl-carrier protein] dehydratase / trans-2-decenoyl-[acyl-carrier protein] isomerase: fabA; 3-hydroxyacyl-[acyl-carrier-protein] dehydratase: fabZ.
Step 20: trans-Dodec-2-enoyl-[acp] => Dodecanoyl-[acyl-carrier protein]. Dodecanoyl-[acyl-carrier protein] + NAD+ <=> trans-Dodec-2-enoyl-[acp] + NADH + H+ (R04724, EC 1.3.1.9). Catalysed by enoyl-[acyl-carrier protein] reductase / trans-2-enoyl-CoA reductase (NAD+): D0436_14215.
Step 21: Dodecanoyl-[acyl-carrier protein] + Malonyl-[acyl-carrier protein] => 3-Oxotetradecanoyl-[acp]. Dodecanoyl-[acyl-carrier protein] + Malonyl-[acyl-carrier protein] <=> 3-Oxotetradecanoyl-[acp] + CO2 + Acyl-carrier protein (R04726, EC 2.3.1.179, 2.3.1.41). Catalysed by 3-oxoacyl-[acyl-carrier-protein] synthase I: D0436_01920, fabB; 3-oxoacyl-[acyl-carrier-protein] synthase II: fabF.
Step 22: 3-Oxotetradecanoyl-[acp] => (3R)-3-Hydroxytetradecanoyl-[acyl-carrier protein]. (3R)-3-Hydroxytetradecanoyl-[acyl-carrier protein] + NADP+ <=> 3-Oxotetradecanoyl-[acp] + NADPH + H+ (R04566, EC 1.1.1.100). Catalysed by 3-oxoacyl-[acyl-carrier protein] reductase: D0436_01910, fabG, D0436_14745.
Step 23: (3R)-3-Hydroxytetradecanoyl-[acyl-carrier protein] => trans-Tetradec-2-enoyl-[acp]. (3R)-3-Hydroxytetradecanoyl-[acyl-carrier protein] <=> trans-Tetradec-2-enoyl-[acp] + H2O (R04568, EC 4.2.1.59). Catalysed by 3-hydroxyacyl-[acyl-carrier protein] dehydratase / trans-2-decenoyl-[acyl-carrier protein] isomerase: fabA; 3-hydroxyacyl-[acyl-carrier-protein] dehydratase: fabZ.
Step 24: trans-Tetradec-2-enoyl-[acp] => Tetradecanoyl-[acp]. Tetradecanoyl-[acp] + NAD+ <=> trans-Tetradec-2-enoyl-[acp] + NADH + H+ (R04966, EC 1.3.1.9). Catalysed by enoyl-[acyl-carrier protein] reductase / trans-2-enoyl-CoA reductase (NAD+): D0436_14215.
Step 25: Tetradecanoyl-[acp] + Malonyl-[acyl-carrier protein] => 3-Oxohexadecanoyl-[acp]. Tetradecanoyl-[acp] + Malonyl-[acyl-carrier protein] <=> 3-Oxohexadecanoyl-[acp] + CO2 + Acyl-carrier protein (R04968, EC 2.3.1.179, 2.3.1.41). Catalysed by 3-oxoacyl-[acyl-carrier-protein] synthase I: D0436_01920, fabB; 3-oxoacyl-[acyl-carrier-protein] synthase II: fabF.
Step 26: 3-Oxohexadecanoyl-[acp] => (3R)-3-Hydroxypalmitoyl-[acyl-carrier protein]. (3R)-3-Hydroxypalmitoyl-[acyl-carrier protein] + NADP+ <=> 3-Oxohexadecanoyl-[acp] + NADPH + H+ (R04543, EC 1.1.1.100). Catalysed by 3-oxoacyl-[acyl-carrier protein] reductase: D0436_01910, fabG, D0436_14745.
Step 27: (3R)-3-Hydroxypalmitoyl-[acyl-carrier protein] => trans-Hexadec-2-enoyl-[acp]. (3R)-3-Hydroxypalmitoyl-[acyl-carrier protein] <=> trans-Hexadec-2-enoyl-[acp] + H2O (R04544, EC 4.2.1.59). Catalysed by 3-hydroxyacyl-[acyl-carrier protein] dehydratase / trans-2-decenoyl-[acyl-carrier protein] isomerase: fabA; 3-hydroxyacyl-[acyl-carrier-protein] dehydratase: fabZ.
Step 28: trans-Hexadec-2-enoyl-[acp] => Hexadecanoyl-[acp]. Hexadecanoyl-[acp] + NAD+ <=> trans-Hexadec-2-enoyl-[acp] + NADH + H+ (R04969, EC 1.3.1.9). Catalysed by enoyl-[acyl-carrier protein] reductase / trans-2-enoyl-CoA reductase (NAD+): D0436_14215.

beta-Oxidation (module M00087, complete in this genome):
Step 1: Palmitoyl-CoA => trans-Hexadec-2-enoyl-CoA. Palmitoyl-CoA + FAD <=> trans-Hexadec-2-enoyl-CoA + FADH2 (R01279, EC 1.3.99.-). Catalysed by acyl-CoA dehydrogenase: D0436_09740, fadE (D0436_12505).
Step 2: trans-Hexadec-2-enoyl-CoA <=> (S)-3-Hydroxyhexadecanoyl-CoA. (S)-3-Hydroxyhexadecanoyl-CoA <=> trans-Hexadec-2-enoyl-CoA + H2O (R04738, EC 4.2.1.17). Catalysed by 3-hydroxyacyl-CoA dehydrogenase / enoyl-CoA hydratase / 3-hydroxybutyryl-CoA epimerase: fadJ (D0436_08355); 3-hydroxyacyl-CoA dehydrogenase / enoyl-CoA hydratase / 3-hydroxybutyryl-CoA epimerase / enoyl-CoA isomerase: fadB (D0436_00215).
Step 3: (S)-3-Hydroxyhexadecanoyl-CoA <=> 3-Oxopalmitoyl-CoA. (S)-3-Hydroxyhexadecanoyl-CoA + NAD+ <=> 3-Oxopalmitoyl-CoA + NADH + H+ (R04737, EC 1.1.1.35). Catalysed by 3-hydroxyacyl-CoA dehydrogenase / enoyl-CoA hydratase / 3-hydroxybutyryl-CoA epimerase: fadJ; 3-hydroxyacyl-CoA dehydrogenase / enoyl-CoA hydratase / 3-hydroxybutyryl-CoA epimerase / enoyl-CoA isomerase: fadB.
Step 4: 3-Oxopalmitoyl-CoA <=> Tetradecanoyl-CoA + Acetyl-CoA. Tetradecanoyl-CoA + Acetyl-CoA <=> CoA + 3-Oxopalmitoyl-CoA (R03991, EC 2.3.1.16). Catalysed by acetyl-CoA acyltransferase: fadA (D0436_00210), fadI (D0436_08350).
Step 5: Tetradecanoyl-CoA => trans-Tetradec-2-enoyl-CoA. Tetradecanoyl-CoA + FAD <=> trans-Tetradec-2-enoyl-CoA + FADH2 (R03990, EC 1.3.99.-). Catalysed by acyl-CoA dehydrogenase: D0436_09740, fadE.
Step 6: trans-Tetradec-2-enoyl-CoA <=> (S)-3-Hydroxytetradecanoyl-CoA. (S)-3-Hydroxytetradecanoyl-CoA <=> trans-Tetradec-2-enoyl-CoA + H2O (R04740, EC 4.2.1.17). Catalysed by 3-hydroxyacyl-CoA dehydrogenase / enoyl-CoA hydratase / 3-hydroxybutyryl-CoA epimerase: fadJ; 3-hydroxyacyl-CoA dehydrogenase / enoyl-CoA hydratase / 3-hydroxybutyryl-CoA epimerase / enoyl-CoA isomerase: fadB.
Step 7: (S)-3-Hydroxytetradecanoyl-CoA <=> 3-Oxotetradecanoyl-CoA. (S)-3-Hydroxytetradecanoyl-CoA + NAD+ <=> 3-Oxotetradecanoyl-CoA + NADH (R04739, EC 1.1.1.35). Catalysed by 3-hydroxyacyl-CoA dehydrogenase / enoyl-CoA hydratase / 3-hydroxybutyryl-CoA epimerase: fadJ; 3-hydroxyacyl-CoA dehydrogenase / enoyl-CoA hydratase / 3-hydroxybutyryl-CoA epimerase / enoyl-CoA isomerase: fadB.
Step 8: 3-Oxotetradecanoyl-CoA <=> Lauroyl-CoA + Acetyl-CoA. Lauroyl-CoA + Acetyl-CoA <=> CoA + 3-Oxotetradecanoyl-CoA (R03858, EC 2.3.1.16). Catalysed by acetyl-CoA acyltransferase: fadA, fadI.
Step 9: Lauroyl-CoA => 2-trans-Dodecenoyl-CoA. Lauroyl-CoA + FAD <=> 2-trans-Dodecenoyl-CoA + FADH2 (R03857, EC 1.3.99.-). Catalysed by acyl-CoA dehydrogenase: D0436_09740, fadE.
Step 10: 2-trans-Dodecenoyl-CoA <=> (S)-3-Hydroxydodecanoyl-CoA. (S)-3-Hydroxydodecanoyl-CoA <=> 2-trans-Dodecenoyl-CoA + H2O (R04170, EC 4.2.1.17). Catalysed by 3-hydroxyacyl-CoA dehydrogenase / enoyl-CoA hydratase / 3-hydroxybutyryl-CoA epimerase: fadJ; 3-hydroxyacyl-CoA dehydrogenase / enoyl-CoA hydratase / 3-hydroxybutyryl-CoA epimerase / enoyl-CoA isomerase: fadB.
Step 11: (S)-3-Hydroxydodecanoyl-CoA <=> 3-Oxododecanoyl-CoA. (S)-3-Hydroxydodecanoyl-CoA + NAD+ <=> 3-Oxododecanoyl-CoA + NADH + H+ (R04741, EC 1.1.1.35). Catalysed by 3-hydroxyacyl-CoA dehydrogenase / enoyl-CoA hydratase / 3-hydroxybutyryl-CoA epimerase: fadJ; 3-hydroxyacyl-CoA dehydrogenase / enoyl-CoA hydratase / 3-hydroxybutyryl-CoA epimerase / enoyl-CoA isomerase: fadB.
Step 12: 3-Oxododecanoyl-CoA <=> Decanoyl-CoA + Acetyl-CoA. Decanoyl-CoA + Acetyl-CoA <=> CoA + 3-Oxododecanoyl-CoA (R04742, EC 2.3.1.16). Catalysed by acetyl-CoA acyltransferase: fadA, fadI.
Step 13: Decanoyl-CoA => trans-Dec-2-enoyl-CoA. Decanoyl-CoA + FAD <=> trans-Dec-2-enoyl-CoA + FADH2 (R04754, EC 1.3.99.-). Catalysed by acyl-CoA dehydrogenase: D0436_09740, fadE.
Step 14: trans-Dec-2-enoyl-CoA <=> (S)-Hydroxydecanoyl-CoA. (S)-Hydroxydecanoyl-CoA <=> trans-Dec-2-enoyl-CoA + H2O (R04744, EC 4.2.1.17). Catalysed by 3-hydroxyacyl-CoA dehydrogenase / enoyl-CoA hydratase / 3-hydroxybutyryl-CoA epimerase: fadJ; 3-hydroxyacyl-CoA dehydrogenase / enoyl-CoA hydratase / 3-hydroxybutyryl-CoA epimerase / enoyl-CoA isomerase: fadB.
Step 15: (S)-Hydroxydecanoyl-CoA <=> 3-Oxodecanoyl-CoA. Reaction R04743. No gene is listed for this step.
Step 16: 3-Oxodecanoyl-CoA <=> Octanoyl-CoA + Acetyl-CoA. Octanoyl-CoA + Acetyl-CoA <=> CoA + 3-Oxodecanoyl-CoA (R03778, EC 2.3.1.16). Catalysed by acetyl-CoA acyltransferase: fadA, fadI.
Step 17: Octanoyl-CoA => trans-Oct-2-enoyl-CoA. Octanoyl-CoA + FAD <=> trans-Oct-2-enoyl-CoA + FADH2 (R03777, EC 1.3.99.-). Catalysed by acyl-CoA dehydrogenase: D0436_09740, fadE.
Step 18: trans-Oct-2-enoyl-CoA <=> (S)-3-Hydroxyoctanoyl-CoA. (S)-3-Hydroxyoctanoyl-CoA <=> trans-Oct-2-enoyl-CoA + H2O (R04746, EC 4.2.1.17). Catalysed by 3-hydroxyacyl-CoA dehydrogenase / enoyl-CoA hydratase / 3-hydroxybutyryl-CoA epimerase: fadJ; 3-hydroxyacyl-CoA dehydrogenase / enoyl-CoA hydratase / 3-hydroxybutyryl-CoA epimerase / enoyl-CoA isomerase: fadB.
Step 19: (S)-3-Hydroxyoctanoyl-CoA <=> 3-Oxooctanoyl-CoA. (S)-3-Hydroxyoctanoyl-CoA + NAD+ <=> 3-Oxooctanoyl-CoA + NADH + H+ (R04745, EC 1.1.1.35). Catalysed by 3-hydroxyacyl-CoA dehydrogenase / enoyl-CoA hydratase / 3-hydroxybutyryl-CoA epimerase: fadJ; 3-hydroxyacyl-CoA dehydrogenase / enoyl-CoA hydratase / 3-hydroxybutyryl-CoA epimerase / enoyl-CoA isomerase: fadB.
Step 20: 3-Oxooctanoyl-CoA <=> Hexanoyl-CoA + Acetyl-CoA. Hexanoyl-CoA + Acetyl-CoA <=> CoA + 3-Oxooctanoyl-CoA (R04747, EC 2.3.1.16). Catalysed by acetyl-CoA acyltransferase: fadA, fadI.
Step 21: Hexanoyl-CoA => trans-Hex-2-enoyl-CoA. Hexanoyl-CoA + FAD <=> trans-Hex-2-enoyl-CoA + FADH2 (R04751, EC 1.3.99.-). Catalysed by acyl-CoA dehydrogenase: D0436_09740, fadE.
Step 22: trans-Hex-2-enoyl-CoA <=> (S)-Hydroxyhexanoyl-CoA. (S)-Hydroxyhexanoyl-CoA <=> trans-Hex-2-enoyl-CoA + H2O (R04749, EC 4.2.1.17). Catalysed by 3-hydroxyacyl-CoA dehydrogenase / enoyl-CoA hydratase / 3-hydroxybutyryl-CoA epimerase: fadJ; 3-hydroxyacyl-CoA dehydrogenase / enoyl-CoA hydratase / 3-hydroxybutyryl-CoA epimerase / enoyl-CoA isomerase: fadB.
Step 23: (S)-Hydroxyhexanoyl-CoA <=> 3-Oxohexanoyl-CoA. (S)-Hydroxyhexanoyl-CoA + NAD+ <=> 3-Oxohexanoyl-CoA + NADH + H+ (R04748, EC 1.1.1.35). Catalysed by 3-hydroxyacyl-CoA dehydrogenase / enoyl-CoA hydratase / 3-hydroxybutyryl-CoA epimerase: fadJ; 3-hydroxyacyl-CoA dehydrogenase / enoyl-CoA hydratase / 3-hydroxybutyryl-CoA epimerase / enoyl-CoA isomerase: fadB.
Step 24: 3-Oxohexanoyl-CoA <=> Butanoyl-CoA + Acetyl-CoA. Acetyl-CoA + Butanoyl-CoA <=> CoA + 3-Oxohexanoyl-CoA (R01177, EC 2.3.1.16, 2.3.1.9). Catalysed by acetyl-CoA C-acetyltransferase: D0436_14775; acetyl-CoA acyltransferase: fadA, fadI.
Step 25: Butanoyl-CoA <=> Crotonoyl-CoA. Butanoyl-CoA + FAD <=> FADH2 + Crotonoyl-CoA (R01175, EC 1.3.99.-). Catalysed by acyl-CoA dehydrogenase: D0436_09740, fadE.
Step 26: Crotonoyl-CoA <=> (S)-3-Hydroxybutanoyl-CoA. (S)-3-Hydroxybutanoyl-CoA <=> Crotonoyl-CoA + H2O (R03026, EC 4.2.1.17). Catalysed by 3-hydroxyacyl-CoA dehydrogenase / enoyl-CoA hydratase / 3-hydroxybutyryl-CoA epimerase: fadJ; 3-hydroxyacyl-CoA dehydrogenase / enoyl-CoA hydratase / 3-hydroxybutyryl-CoA epimerase / enoyl-CoA isomerase: fadB.
Step 27: (S)-3-Hydroxybutanoyl-CoA <=> Acetoacetyl-CoA. (S)-3-Hydroxybutanoyl-CoA + NAD+ <=> Acetoacetyl-CoA + NADH + H+ (R01975, EC 1.1.1.35). Catalysed by 3-hydroxyacyl-CoA dehydrogenase / enoyl-CoA hydratase / 3-hydroxybutyryl-CoA epimerase: fadJ; 3-hydroxyacyl-CoA dehydrogenase / enoyl-CoA hydratase / 3-hydroxybutyryl-CoA epimerase / enoyl-CoA isomerase: fadB.
Step 28: Acetoacetyl-CoA <=> Acetyl-CoA. 2 Acetyl-CoA <=> CoA + Acetoacetyl-CoA (R00238, EC 2.3.1.16, 2.3.1.9). Catalysed by acetyl-CoA C-acetyltransferase: D0436_14775; acetyl-CoA acyltransferase: fadA, fadI.

Fatty acid biosynthesis, initiation (module M00082, partly present):
Step 1: Acetyl-CoA => Malonyl-CoA. ATP + Acetyl-CoA + HCO3- <=> ADP + Orthophosphate + Malonyl-CoA (R00742, EC 6.4.1.2). Catalysed by acetyl-CoA carboxylase biotin carboxyl carrier protein: accB (D0436_03385).
Step 2: Malonyl-CoA => Malonyl-[acyl-carrier protein]. Malonyl-CoA + Acyl-carrier protein <=> CoA + Malonyl-[acyl-carrier protein] (R01626, EC 2.3.1.39). Catalysed by [acyl-carrier-protein] S-malonyltransferase: fabD (D0436_13655).
Step 3: From the substrate of step 1: Acetyl-CoA => Acetyl-[acyl-carrier protein]. Reaction R01624. No gene is listed for this step.
Step 4: Acetyl-[acyl-carrier protein] + Malonyl-[acyl-carrier protein] => Acetoacetyl-[acp]. Reaction R04355 (D0436_01920, fabB, fabF), as in step 1 of module M00083.
Alternative to steps 3-4: Acetyl-CoA + Malonyl-[acyl-carrier protein] => Acetoacetyl-[acp]. Acetyl-CoA + Malonyl-[acyl-carrier protein] <=> Acetoacetyl-[acp] + CoA + CO2 (R10707, EC 2.3.1.180). Catalysed by 3-oxoacyl-[acyl-carrier-protein] synthase III: D0436_08915, D0436_13660.

Further reactions:
Hexadecanoic acid => Palmitoyl-CoA. ATP + Hexadecanoic acid + CoA <=> AMP + Palmitoyl-CoA + Diphosphate (R01280, EC 6.2.1.3). Catalysed by long-chain-fatty-acid---CoA ligase: D0436_00605, D0436_02735, fadD (D0436_12695), D0436_17540.
Hexadecanoyl-[acp] => 3-Oxostearoyl-[acp]. Hexadecanoyl-[acp] + Malonyl-[acyl-carrier protein] <=> 3-Oxostearoyl-[acp] + Acyl-carrier protein + CO2 (R07762, EC 2.3.1.179, 2.3.1.41). Catalysed by 3-oxoacyl-[acyl-carrier-protein] synthase I: D0436_01920, fabB; 3-oxoacyl-[acyl-carrier-protein] synthase II: fabF.
3-Oxostearoyl-[acp] => (3R)-3-Hydroxyoctadecanoyl-[acyl-carrier protein]. 3-Oxostearoyl-[acp] + NADPH + H+ <=> (3R)-3-Hydroxyoctadecanoyl-[acyl-carrier protein] + NADP+ (R07763, EC 1.1.1.100). Catalysed by 3-oxoacyl-[acyl-carrier protein] reductase: D0436_01910, fabG, D0436_14745.
(3R)-3-Hydroxyoctadecanoyl-[acyl-carrier protein] => (2E)-Octadecenoyl-[acp]. (3R)-3-Hydroxyoctadecanoyl-[acyl-carrier protein] <=> (2E)-Octadecenoyl-[acp] + H2O (R07764, EC 2.3.1.-, 4.2.1.-). Catalysed by 3-hydroxyacyl-[acyl-carrier-protein] dehydratase: fabZ.
Links Stearoyl-CoA and Oleoyl-CoA. Stearoyl-CoA + 2 Ferrocytochrome b5 + Oxygen + 2 H+ <=> Oleoyl-CoA + 2 Ferricytochrome b5 + 2 H2O (R02222, EC 1.14.19.1). Catalysed by stearoyl-CoA desaturase (Delta-9 desaturase): D0436_01185.

Modules complete in this genome:
beta-Oxidation, acyl-CoA synthesis (M00086)
Fatty acid biosynthesis, elongation (M00083)
beta-Oxidation (M00087)
